Vitamin B2 metabolism in Ruminococcaceae nov ERR1022299
Subsystem of AGORA2 Ruminococcaceae nov ERR1022299, a genome-scale metabolic model of Ruminococcaceae nov ERR1022299, version 2.01. It holds 3 reactions and 2 genes.

- ATP + GTP → AMP + Guanosine 3-diphosphate 5-triphosphate + H+ in the cytosol. GTP diphosphokinase (EC 2.7.6.5), encoded by ERR1022299.contigs.RAST.CDS.502.
- ATP + Riboflavin → ADP + FMN + H+ in the cytosol. Riboflavin Kinase (EC 2.7.1.26), encoded by ERR1022299.contigs.RAST.CDS.823 and ERR1022299.contigs.RAST.CDS.823.
- ATP + FMN + H+ → FAD + Diphosphate in the cytosol. FMN Adenylyltransferase (EC 2.7.7.2), encoded by ERR1022299.contigs.RAST.CDS.823 and ERR1022299.contigs.RAST.CDS.823.

Genes: ERR1022299.contigs.RAST.CDS.823, ERR1022299.contigs.RAST.CDS.502